One subsystem of allOutput (diCenzo-GC/S_meliloti_pSymA_swapping), a genome-scale metabolic model of an organism or community that the file does not name: 7 reactions and 15 genes.
The model file names no subsystems; reactions are grouped by the subsystem or pathway that their identifiers have in BiGG, VMH, KEGG or MetaCyc, so a group may be only a fragment of its pathway.

1. dTTP:alpha-D-glucose-1-phosphate thymidylyltransferase, EC 2.7.7.24
   TTP + Glucose-1-phosphate <-> dTDPglucose + PPi  (cytosol)
   Genes: smb21324

2. dTDPglucose 4,6-hydro-lyase, EC 4.2.1.46
   dTDPglucose -> H2O + dTDP-4-oxo-6-deoxy-D-glucose  (cytosol)
   Genes: smb21326 or smb20239 or smb21052 or smb21426 or smb20458

3. dTDP-4-dehydro-6-deoxy-D-glucose 3,5-epimerase, EC 5.1.3.13
   dTDP-4-oxo-6-deoxy-D-glucose <-> dTDP-4-oxo-L-rhamnose  (cytosol)
   Genes: smb21325 or smb21428

4. dTDP-6-deoxy-L-mannose:NADP+ 4-oxidoreductase, EC 1.1.1.133
   NADP + dTDP-rhamnose <-> H+ + NADPH + dTDP-4-oxo-L-rhamnose  (cytosol)
   Genes: smb21327

5. 1D-myo-Inositol 3-phosphate phosphahydrolase, EC 3.1.3.25
   H2O + Inositol 3-phosphate -> H+ + Phosphate + L-Inositol  (cytosol)
   Genes: smc03994 or smb20362 or smb20159 or smb20150

6. myo-Inositol:NAD+ 2-oxidoreductase, EC 1.1.1.18
   NAD + L-Inositol <-> H+ + NADH + 2-Inosose  (cytosol)
   Genes: smb20899

7. ATP:D-glucose 6-phosphotransferase, EC 2.7.1.1, 2.7.1.2
   ATP + D-Glucose <-> ADP + D-glucose-6-phosphate  (cytosol)
   Genes: smc02835

Subsystem: Streptomycin biosynthesis